Exchange and demand reactions in Cellulosilyticum lentocellum DSM 5427
Subsystem of Cellulosilyticum lentocellum DSM 5427 (cgj-tang/MAMBO_MCMC_run), a genome-scale metabolic model of Cellulosilyticum lentocellum DSM 5427. It holds 148 reactions.

Boundary reactions, extracellular, both ways: 1,2-Diacyl-sn-glycerol (dioctadecanoyl, n-C18:0); meso-2,6-Diaminoheptanedioate; 4-hydroxybenzoate; acetate; N-acetyl-D-glucosamine; Adenosylcobalamin; L-alanine; AMP; L-arabinose; L-asparagine; L-aspartate(1-); Biotin; calcium(2+); Cob(I)alamin; cellobiose; Cellulose, chain length 500 glc_D assumed, DOI: 10.1002/anie.200460587; L-cysteinylglycine; Citrate; Chloride; Co2+; cytosine; Cu2+; L-cysteine; Deoxycytidine; 2-deoxy-D-ribose; Fe2+; Fe3+; Folate; Formate; D-Fructose; D-Galactose; D-Glucosamine; D-glucose; L-glutamine; L-glutamate(1-); Glycine; Glycerol; Glycerol 3-phosphate; Reduced glutathione; Guanine; proton; Hydrogen; Water; Hydrogen sulfide; L-histidine; Hypoxanthine; L-isoleucine; potassium; Lactose; L-leucine; L-lysinium(1+); Maltose; D-Mannose; Melibiose; L-methionine; L-Methionine Sulfoxide; magnesium; Mn2+; D-Mannitol; Molybdate; Menaquinone 8; Sodium; Nicotinate; NMN; octadecanoate (n-C18:0); L-phenylalanine; Protoheme; hydrogenphosphate; L-proline; Putrescine; Pyridoxamine; Pyridoxal; Pyridoxine; Ubiquinone-8; D-ribose; Riboflavin; L-serine; Siroheme; sulfate; Spermidine; starch, structure 1 (1,6-{7[1,4-Glc], 4[1,4-Glc]}); Sucrose; Thiamin; L-threonine; Trehalose; L-tyrosine; uracil; L-valine; Xanthine; aldehydo-D-xylose; Oat spelt xylan, MW 79200 (DOI: 10.1002/masy.200551405) = 528 xyl_D; Zinc.
Boundary reactions, extracellular, leaves the system: 1,5-Diaminopentane; L-cysteate(1-); acetaldehyde; L-alanyl-L-aspartate; L-alanyl-L-glutamine; L-alanyl-L-glutamate; L-alanylglycine; L-alanyl-L-histidine; L-alanyl-L-leucine; L-alanyl-L-threonine; Arbutin; arsenite; arsenate; butanesulfonate; Cob(II)alamin; Cadmium; carbon dioxide; etha; ethanesulfonate; ethanol; Ferrichrome; galactitol; glycolaldehyde; Glycyl-L-asparagine; Glycyl-L-aspartate; glycine betaine; Gly-Cys; Glycyl-L-glutamine; Glycyl-L-glutamate; Glycylleucine; Glycyl-L-methionine; Glycylphenylalanine; Glycylproline; Glycyl-L-tyrosine; hexanesulfonate; Hg2+; Isethionic acid; (R)-lactate; (S)-lactate; Maltohexaose; maltotriose; D-Methionine; L-methionyl-L-alanine; L-methionine-R-sulfoxide; 3-(n-Morpholino)Propanesulfonic Acid; methanesulfonate; Ammonium; O2; propionate; pyruvate; Salicin; D-glucitol; sulfoacetate; Taurine; thiosulfate(2-).
Boundary reactions, cytosol, leaves the system: Produced biomass.